Rectum.out.p_ctg.gfa.seq.fa.len.linear.fa.bin.1402 (ParkinsonLab/ChickenGIT_modeling): 4-aminophenol degradation
Organism: an organism or community that the file does not name
3 reactions and 1 gene.

- H+ + NADH + Maleylacetate → NAD + 3-Oxoadipate in the cytosol. 3-oxoadipate:NAD+ oxidoreductase (EC 1.3.1.32), encoded by Rectum_out_p_ctg_gfa_seq_fa_len_linear_f_113612_115018. KEGG R02988; MetaNetX MNXR107871.
- H+ + NADPH + Maleylacetate → NADP + 3-Oxoadipate in the cytosol. 3-oxoadipate:NADP+ oxidoreductase (EC 1.3.1.32), encoded by Rectum_out_p_ctg_gfa_seq_fa_len_linear_f_113612_115018. KEGG R02989; MetaNetX MNXR107872.
- H+ + NADH + 5-Methylmaleylacetate → NAD + 2-Methyl-3-oxoadipate in the cytosol. maleylacetate reductase (EC 1.3.1.32), encoded by Rectum_out_p_ctg_gfa_seq_fa_len_linear_f_113612_115018.